Riboflavin metabolism in Saccharomyces cerevisiae S288C
Subsystem of The Consensus Genome-Scale Metabolic Model of Yeast (hongzhonglu/digital_cell_course), a genome-scale metabolic model of Saccharomyces cerevisiae S288C. It holds 10 reactions and 12 genes.

reaction | equation | compartment | EC | gene rule | PMID
3,4-dihydroxy-2-butanone-4-phosphate synthase | D-ribulose 5-phosphate => 2-hydroxy-3-oxobutyl phosphate + formate + H+ | cytoplasm | 4.1.99.12 | RIB3 [YDR487C] | 12595523
riboflavin synthase | 2-hydroxy-3-oxobutyl phosphate + 5-amino-6-(D-ribitylamino)uracil => 6,7-dimethyl-8-(1-D-ribityl)lumazine + H+ + 2 H2O + phosphate | cytoplasm | 2.5.1.78 | RIB4 [YOL143C] | -
riboflavin synthase | 2 6,7-dimethyl-8-(1-D-ribityl)lumazine + H+ => 5-amino-6-(D-ribitylamino)uracil + riboflavin | cytoplasm | 2.5.1.9 | RIB5 [YBR256C] | -
riboflavin-5-phosphate phosphohydrolase | FMN + H2O <=> phosphate + riboflavin | cytoplasm | 3.1.3.2 | DIA3 [YDL024C] | -
acid phosphatase (secreted) | FMN + H2O => phosphate + riboflavin | extracellular | 3.1.3.2 | PHO5 [YBR093C] or PHO11 [YAR071W] or PHO3 [YBR092C] or PHO12 [YHR215W] | 13405892
FMN adenylyltransferase | ATP + FMN + H+ => diphosphate + FAD | cytoplasm | 2.7.7.2 | FAD1 [YDL045C] | -
GTP cyclohydrolase II | GTP + 3 H2O => 2,5-diamino-4-hydroxy-6-(5-phosphoribosylamino)pyrimidine + diphosphate + formate + 2 H+ | cytoplasm | 3.5.4.25 | RIB1 [YBL033C] | -
2,5-diamino-6-ribosylamino-4(3H)-pyrimidinone 5'-phosphate reductase (NADPH) | 2,5-diamino-4-hydroxy-6-(5-phosphoribosylamino)pyrimidine + H+ + NADPH => 2,5-diamino-6-(5-phosphono)ribitylamino-4(3H)-pyrimidinone + NADP(+) | cytoplasm | 1.1.1.302 | RIB7 [YBR153W] | 9068650
2,5-diamino-6-ribitylamino-4(3H)-pyrimidinone 5'-phosphate deaminase | 2,5-diamino-6-(5-phosphono)ribitylamino-4(3H)-pyrimidinone + H+ + H2O => 5-amino-6-(5-phosphoribitylamino)uracil + ammonium | cytoplasm | 3.5.4.26, 5.4.99.28 | RIB2 [YOL066C] | 9068650
pyrimidine phosphatase | 5-amino-6-(5-phosphoribitylamino)uracil + H2O => 5-amino-6-(D-ribitylamino)uracil + phosphate | cytoplasm | - | - | -

Genes: RIB2, RIB7, RIB3, PHO5, PHO11, PHO3, PHO12, FAD1, RIB1, RIB4, RIB5, DIA3